Pyrimidine synthesis in Neisseria mucosa ATCC 25996
Subsystem of AGORA 1.03 Neisseria mucosa ATCC 25996, a genome-scale metabolic model of Neisseria mucosa ATCC 25996. It holds 12 reactions and 18 genes.

reaction | equation | compartment | EC | gene rule | PMID
CBPS: Carbamoyl-Phosphate Synthase (Glutamine-Hydrolysing) | 2 ATP + L-glutamine + H2O + Bicarbonate → 2 ADP + Carbamoyl phosphate + L-glutamate(1-) + 2 H+ + phosphate | cytosol | 6.3.5.5 | 546266.6.peg.2211 or 546266.6.peg.2709 | -
ASPCT: aspartate carbamoyltransferase | L-aspartate(1-) + Carbamoyl phosphate → N-Carbamoyl-L-aspartate + H+ + phosphate | cytosol | 2.1.3.2 | 546266.6.peg.1621 | -
DHORTS: Dihydroorotase | (S)-dihydroorotate + H2O ⇌ N-Carbamoyl-L-aspartate + H+ | cytosol | 3.5.2.3 | 546266.6.peg.751 | -
CTPS2: CTP Synthase (Glutamine) | ATP + L-glutamine + H2O + UTP → ADP + CTP + L-glutamate(1-) + 2 H+ + phosphate | cytosol | 6.3.4.2 | 546266.6.peg.63 | -
DHORD2: dihydoorotic acid dehydrogenase (quinone8) | (S)-dihydroorotate + Ubiquinone-8 → Orotate + Ubiquinol-8 | cytosol | - | 546266.6.peg.1495 | -
OROTPT: Orotidine-5-phosphate pyrophosphate phosphoribosyltransferase | Orotate + 5-Phospho-alpha-D-ribose 1-diphosphate → Orotidine 5-phosphate + Diphosphate | cytosol | - | 546266.6.peg.526 | -
OMPDC: Orotidine-5-Phosphate Decarboxylase | H+ + Orotidine 5-phosphate → CO2 + UMP | cytosol | 4.1.1.23 | 546266.6.peg.2078 | -
DHORD5: dihydroorotic acid (menaquinone-8) | (S)-dihydroorotate + Menaquinone 8 → Menaquinol 8 + Orotate | cytosol | - | 546266.6.peg.1495 | -
DHORDfum: Fumarate dependent DHORD | (S)-dihydroorotate + Fumarate → Orotate + Succinate | cytosol | 1.3.98.1 | 546266.6.peg.1714 | -
TMDK2: thymidine kinase GTPThymidine | GTP + Thymidine → dTMP + GDP + H+ | cytosol | - | - | -
URIK1: Uridine Kinase (ATP:Uridine) | ATP + Uridine → ADP + H+ + UMP | cytosol | 2.7.1.213, 2.7.1.48 | - | -
YUMPS: yUMP synthetase | alpha-D-Ribose 5-phosphate + uracil ⇌ H2O + Pseudouridine 5-phosphate | cytosol | - | (g.2185.peg.383 and (g.2185.peg.770 or g.2185.peg.1580)) or (unknown gene and g.2185.peg.1924 and (g.2185.peg.569 or g.2185.peg.156) and g.2185.peg.331 and g.2185.peg.183 and g.2185.peg.903) | -